MegaModel for ASV00895 from 2 GCFs (ModelSEED/ProjectNotebooks): Pyruvate metabolism
Organism: an organism or community that the file does not name
8 reactions and 12 genes.
The model file names no subsystems; reactions are grouped by the subsystem or pathway that their identifiers have in BiGG, VMH, KEGG or MetaCyc, so a group may be only a fragment of its pathway.

- Aminoacetaldehyde + NAD+ + H2O ⇌ Glycine + NADH + 2 H+ in the cytosol. aldehyde dehydrogenase (aminoacetaldehyde, nad[c]) (EC 1.2.1.3), encoded by Curtobacterium_flaccumfaciens_MEB126__.RAST.CDS.2205 or Curtobacterium_flaccumfaciens_MEB126__.RAST.CDS.1783.
- Acetate + ATP ⇌ Acetyl phosphate + ADP in the cytosol. acetate kinase (EC 2.7.2.1), encoded by Curtobacterium_flaccumfaciens_MEB126__.RAST.CDS.3140.
- Acetyl-CoA + phosphate ⇌ Acetyl phosphate + CoA in the cytosol. phosphotransacetylase (EC 2.3.1.8), encoded by Curtobacterium_flaccumfaciens_MEB126__.RAST.CDS.3141.
- Acetate + ATP + CoA → Acetyl-CoA + AMP + Diphosphate in the cytosol. Acetyl Coenzyme A Synthetase (EC 6.2.1.1), encoded by Curtobacterium_flaccumfaciens_MEB126__.RAST.CDS.2496 or Curtobacterium_flaccumfaciens_MEB126__.RAST.CDS.784.
- Carboxybiotin-carboxyl-carrier protein + Acetyl-CoA → Holocarboxylase (biotin covalent bound to Lys residue of apoC) + Malonyl-CoA in the cytosol. Acetyl-CoA:carbon-dioxide ligase (ADP-forming) (EC 6.4.1.2), encoded by Curtobacterium_flaccumfaciens_MEB126__.RAST.CDS.722 and Curtobacterium_flaccumfaciens_MEB126__.RAST.CDS.722.
- Succinyl-CoA + CO2 + NADH → 2-Oxoglutarate + CoA + NAD+ in the cytosol. 2-Oxogluterate synthase (EC 1.2.4.2, 1.8.1.4, 2.3.1.61), encoded by Curtobacterium_flaccumfaciens_MEB126__.RAST.CDS.1405.
- Ethanol + NAD+ ⇌ Acetaldehyde + H+ + NADH in the cytosol. alcohol dehydrogenase (ethanol) (EC 1.1.1.1, 1.1.1.71), encoded by Curtobacterium_flaccumfaciens_MEB126__.RAST.CDS.3061 or Curtobacterium_flaccumfaciens_MEB126__.RAST.CDS.1857 or Curtobacterium_flaccumfaciens_MEB126__.RAST.CDS.322.
- 2 Ferricytochrome c + L-lactate → 2 Ferrocytochrome C + 2 H+ + Pyruvate in the cytosol. L-Lactate dehydrogenase, irreversible, encoded by Curtobacterium_flaccumfaciens_MEB126__.RAST.CDS.186.

Genes: Curtobacterium_flaccumfaciens_MEB126__.RAST.CDS.2205, Curtobacterium_flaccumfaciens_MEB126__.RAST.CDS.1783, Curtobacterium_flaccumfaciens_MEB126__.RAST.CDS.722, Curtobacterium_flaccumfaciens_MEB126__.RAST.CDS.3140, Curtobacterium_flaccumfaciens_MEB126__.RAST.CDS.2496, Curtobacterium_flaccumfaciens_MEB126__.RAST.CDS.784, Curtobacterium_flaccumfaciens_MEB126__.RAST.CDS.1405, Curtobacterium_flaccumfaciens_MEB126__.RAST.CDS.3061, Curtobacterium_flaccumfaciens_MEB126__.RAST.CDS.1857, Curtobacterium_flaccumfaciens_MEB126__.RAST.CDS.322, Curtobacterium_flaccumfaciens_MEB126__.RAST.CDS.186, Curtobacterium_flaccumfaciens_MEB126__.RAST.CDS.3141